Reactions with no subsystem in Komagataella phaffii GS115 (part 106 of 117)
Subsystem of modelPP_COL (edkerk/pcSecYeastSpecies), a genome-scale metabolic model of Komagataella phaffii GS115. It holds 18080 reactions and 849 genes.

reaction | equation | compartment | EC | gene rule | PMID
r_PAS_chr2-2_0445_peptide_translation | 1358 H2O + 679 ATP + 679 GTP + 4 L-Tyrosyl-tRNA(Tyr) + 30 L-Alanyl-tRNA(Ala) + 13 L-Arginyl-tRNA(Arg) + 23 L-Asparaginyl-tRNA(Asn) + 2 L-Cysteinyl-tRNA(Cys) + 17 L-Glutaminyl-tRNA(Gln) + 17 Glycyl-tRNA(Gly) + L-Histidyl-tRNA(His) + 19 L-Isoleucyl-tRNA(Ile) + 24 L-Leucyl-tRNA(Leu) + 20 L-Lysine-tRNA (Lys) + 10 L-Methionyl-tRNA (Met) + 15 L-Phenylalanyl-tRNA(Phe) + 18 L-Prolyl-tRNA(Pro) + 24 L-Seryl-tRNA(Ser) + 18 L-Threonyl-tRNA(Thr) + 25 L-Valyl-tRNA(Val) + 24 L-Aspartyl-tRNA(Asp) + 35 L-Glutamyl-tRNA(Glu) -> 1358 H+ + 1358 Phosphate + 679 ADP + 679 GDP + 4 tRNA(Tyr) + 30 tRNA(Ala) + 13 tRNA(Arg) + 23 tRNA(Asn) + 2 tRNA(Cys) + 17 tRNA(Gln) + 17 tRNA(Gly) + tRNA(His) + 19 tRNA(Ile) + 24 tRNA(Leu) + 20 tRNA(Lys) + 10 tRNA(Met) + 15 tRNA(Phe) + 18 tRNA(Pro) + 24 tRNA(Ser) + 18 tRNA(Thr) + 25 tRNA(Val) + 24 tRNA(Asp) + 35 tRNA (Glu) + PAS_chr2-2_0445_peptide | cytoplasm | - | - | -
r_PAS_chr2-2_0453_peptide_translation | 958 H2O + 479 ATP + 479 GTP + 9 L-Tyrosyl-tRNA(Tyr) + 14 L-Alanyl-tRNA(Ala) + 18 L-Arginyl-tRNA(Arg) + 10 L-Asparaginyl-tRNA(Asn) + 10 L-Glutaminyl-tRNA(Gln) + 12 Glycyl-tRNA(Gly) + 7 L-Histidyl-tRNA(His) + 12 L-Isoleucyl-tRNA(Ile) + 23 L-Leucyl-tRNA(Leu) + 20 L-Lysine-tRNA (Lys) + 7 L-Methionyl-tRNA (Met) + 9 L-Phenylalanyl-tRNA(Phe) + 3 L-Prolyl-tRNA(Pro) + 20 L-Seryl-tRNA(Ser) + 16 L-Threonyl-tRNA(Thr) + L-Tryptophanyl-tRNA(Trp) + 13 L-Valyl-tRNA(Val) + 14 L-Aspartyl-tRNA(Asp) + 21 L-Glutamyl-tRNA(Glu) -> 958 H+ + 958 Phosphate + 479 ADP + 479 GDP + 9 tRNA(Tyr) + 14 tRNA(Ala) + 18 tRNA(Arg) + 10 tRNA(Asn) + 10 tRNA(Gln) + 12 tRNA(Gly) + 7 tRNA(His) + 12 tRNA(Ile) + 23 tRNA(Leu) + 20 tRNA(Lys) + 7 tRNA(Met) + 9 tRNA(Phe) + 3 tRNA(Pro) + 20 tRNA(Ser) + 16 tRNA(Thr) + tRNA(Trp) + 13 tRNA(Val) + 14 tRNA(Asp) + 21 tRNA (Glu) + PAS_chr2-2_0453_peptide | cytoplasm | - | - | -
r_PAS_chr2-2_0475_peptide_translation | 2482 H2O + 1241 ATP + 1241 GTP + 24 L-Tyrosyl-tRNA(Tyr) + 28 L-Alanyl-tRNA(Ala) + 41 L-Arginyl-tRNA(Arg) + 32 L-Asparaginyl-tRNA(Asn) + 3 L-Cysteinyl-tRNA(Cys) + 24 L-Glutaminyl-tRNA(Gln) + 26 Glycyl-tRNA(Gly) + 15 L-Histidyl-tRNA(His) + 43 L-Isoleucyl-tRNA(Ile) + 72 L-Leucyl-tRNA(Leu) + 25 L-Lysine-tRNA (Lys) + 13 L-Methionyl-tRNA (Met) + 22 L-Phenylalanyl-tRNA(Phe) + 31 L-Prolyl-tRNA(Pro) + 49 L-Seryl-tRNA(Ser) + 38 L-Threonyl-tRNA(Thr) + 3 L-Tryptophanyl-tRNA(Trp) + 47 L-Valyl-tRNA(Val) + 36 L-Aspartyl-tRNA(Asp) + 48 L-Glutamyl-tRNA(Glu) -> 2482 H+ + 2482 Phosphate + 1241 ADP + 1241 GDP + 24 tRNA(Tyr) + 28 tRNA(Ala) + 41 tRNA(Arg) + 32 tRNA(Asn) + 3 tRNA(Cys) + 24 tRNA(Gln) + 26 tRNA(Gly) + 15 tRNA(His) + 43 tRNA(Ile) + 72 tRNA(Leu) + 25 tRNA(Lys) + 13 tRNA(Met) + 22 tRNA(Phe) + 31 tRNA(Pro) + 49 tRNA(Ser) + 38 tRNA(Thr) + 3 tRNA(Trp) + 47 tRNA(Val) + 36 tRNA(Asp) + 48 tRNA (Glu) + PAS_chr2-2_0475_peptide | cytoplasm | - | - | -
r_PAS_chr3_0122_peptide_translation | 654 H2O + 327 ATP + 327 GTP + 5 L-Tyrosyl-tRNA(Tyr) + 11 L-Alanyl-tRNA(Ala) + 3 L-Arginyl-tRNA(Arg) + 8 L-Asparaginyl-tRNA(Asn) + 3 L-Cysteinyl-tRNA(Cys) + 12 L-Glutaminyl-tRNA(Gln) + 8 Glycyl-tRNA(Gly) + 2 L-Histidyl-tRNA(His) + 13 L-Isoleucyl-tRNA(Ile) + 20 L-Leucyl-tRNA(Leu) + 8 L-Lysine-tRNA (Lys) + 3 L-Methionyl-tRNA (Met) + 10 L-Phenylalanyl-tRNA(Phe) + 4 L-Prolyl-tRNA(Pro) + 7 L-Seryl-tRNA(Ser) + 9 L-Threonyl-tRNA(Thr) + 2 L-Tryptophanyl-tRNA(Trp) + 15 L-Valyl-tRNA(Val) + 10 L-Aspartyl-tRNA(Asp) + 10 L-Glutamyl-tRNA(Glu) -> 654 H+ + 654 Phosphate + 327 ADP + 327 GDP + 5 tRNA(Tyr) + 11 tRNA(Ala) + 3 tRNA(Arg) + 8 tRNA(Asn) + 3 tRNA(Cys) + 12 tRNA(Gln) + 8 tRNA(Gly) + 2 tRNA(His) + 13 tRNA(Ile) + 20 tRNA(Leu) + 8 tRNA(Lys) + 3 tRNA(Met) + 10 tRNA(Phe) + 4 tRNA(Pro) + 7 tRNA(Ser) + 9 tRNA(Thr) + 2 tRNA(Trp) + 15 tRNA(Val) + 10 tRNA(Asp) + 10 tRNA (Glu) + PAS_chr3_0122_peptide | cytoplasm | - | - | -
r_PAS_chr3_0143_peptide_translation | 822 H2O + 411 ATP + 411 GTP + 5 L-Tyrosyl-tRNA(Tyr) + 12 L-Alanyl-tRNA(Ala) + 11 L-Arginyl-tRNA(Arg) + 12 L-Asparaginyl-tRNA(Asn) + 4 L-Cysteinyl-tRNA(Cys) + 12 L-Glutaminyl-tRNA(Gln) + 15 Glycyl-tRNA(Gly) + 2 L-Histidyl-tRNA(His) + 11 L-Isoleucyl-tRNA(Ile) + 17 L-Leucyl-tRNA(Leu) + 13 L-Lysine-tRNA (Lys) + 5 L-Methionyl-tRNA (Met) + 10 L-Phenylalanyl-tRNA(Phe) + 3 L-Prolyl-tRNA(Pro) + 17 L-Seryl-tRNA(Ser) + 14 L-Threonyl-tRNA(Thr) + 2 L-Tryptophanyl-tRNA(Trp) + 13 L-Valyl-tRNA(Val) + 14 L-Aspartyl-tRNA(Asp) + 13 L-Glutamyl-tRNA(Glu) -> 822 H+ + 822 Phosphate + 411 ADP + 411 GDP + 5 tRNA(Tyr) + 12 tRNA(Ala) + 11 tRNA(Arg) + 12 tRNA(Asn) + 4 tRNA(Cys) + 12 tRNA(Gln) + 15 tRNA(Gly) + 2 tRNA(His) + 11 tRNA(Ile) + 17 tRNA(Leu) + 13 tRNA(Lys) + 5 tRNA(Met) + 10 tRNA(Phe) + 3 tRNA(Pro) + 17 tRNA(Ser) + 14 tRNA(Thr) + 2 tRNA(Trp) + 13 tRNA(Val) + 14 tRNA(Asp) + 13 tRNA (Glu) + PAS_chr3_0143_peptide | cytoplasm | - | - | -
r_PAS_chr3_0197_peptide_translation | 1258 H2O + 629 ATP + 629 GTP + 6 L-Tyrosyl-tRNA(Tyr) + 22 L-Alanyl-tRNA(Ala) + 12 L-Arginyl-tRNA(Arg) + 18 L-Asparaginyl-tRNA(Asn) + 12 L-Glutaminyl-tRNA(Gln) + 24 Glycyl-tRNA(Gly) + 3 L-Histidyl-tRNA(His) + 18 L-Isoleucyl-tRNA(Ile) + 41 L-Leucyl-tRNA(Leu) + 21 L-Lysine-tRNA (Lys) + 6 L-Methionyl-tRNA (Met) + 20 L-Phenylalanyl-tRNA(Phe) + 13 L-Prolyl-tRNA(Pro) + 27 L-Seryl-tRNA(Ser) + 19 L-Threonyl-tRNA(Thr) + 14 L-Valyl-tRNA(Val) + 15 L-Aspartyl-tRNA(Asp) + 23 L-Glutamyl-tRNA(Glu) -> 1258 H+ + 1258 Phosphate + 629 ADP + 629 GDP + 6 tRNA(Tyr) + 22 tRNA(Ala) + 12 tRNA(Arg) + 18 tRNA(Asn) + 12 tRNA(Gln) + 24 tRNA(Gly) + 3 tRNA(His) + 18 tRNA(Ile) + 41 tRNA(Leu) + 21 tRNA(Lys) + 6 tRNA(Met) + 20 tRNA(Phe) + 13 tRNA(Pro) + 27 tRNA(Ser) + 19 tRNA(Thr) + 14 tRNA(Val) + 15 tRNA(Asp) + 23 tRNA (Glu) + PAS_chr3_0197_peptide | cytoplasm | - | - | -
r_PAS_chr3_0280_peptide_translation | 1342 H2O + 671 ATP + 671 GTP + 18 L-Tyrosyl-tRNA(Tyr) + 18 L-Alanyl-tRNA(Ala) + 12 L-Arginyl-tRNA(Arg) + 27 L-Asparaginyl-tRNA(Asn) + L-Cysteinyl-tRNA(Cys) + 14 L-Glutaminyl-tRNA(Gln) + 16 Glycyl-tRNA(Gly) + 6 L-Histidyl-tRNA(His) + 25 L-Isoleucyl-tRNA(Ile) + 44 L-Leucyl-tRNA(Leu) + 23 L-Lysine-tRNA (Lys) + 4 L-Methionyl-tRNA (Met) + 14 L-Phenylalanyl-tRNA(Phe) + 8 L-Prolyl-tRNA(Pro) + 31 L-Seryl-tRNA(Ser) + 16 L-Threonyl-tRNA(Thr) + 13 L-Valyl-tRNA(Val) + 25 L-Aspartyl-tRNA(Asp) + 20 L-Glutamyl-tRNA(Glu) -> 1342 H+ + 1342 Phosphate + 671 ADP + 671 GDP + 18 tRNA(Tyr) + 18 tRNA(Ala) + 12 tRNA(Arg) + 27 tRNA(Asn) + tRNA(Cys) + 14 tRNA(Gln) + 16 tRNA(Gly) + 6 tRNA(His) + 25 tRNA(Ile) + 44 tRNA(Leu) + 23 tRNA(Lys) + 4 tRNA(Met) + 14 tRNA(Phe) + 8 tRNA(Pro) + 31 tRNA(Ser) + 16 tRNA(Thr) + 13 tRNA(Val) + 25 tRNA(Asp) + 20 tRNA (Glu) + PAS_chr3_0280_peptide | cytoplasm | - | - | -
r_PAS_chr3_0338_peptide_translation | 826 H2O + 413 ATP + 413 GTP + 8 L-Tyrosyl-tRNA(Tyr) + 12 L-Alanyl-tRNA(Ala) + 6 L-Arginyl-tRNA(Arg) + 15 L-Asparaginyl-tRNA(Asn) + 6 L-Cysteinyl-tRNA(Cys) + 13 L-Glutaminyl-tRNA(Gln) + 7 Glycyl-tRNA(Gly) + 5 L-Histidyl-tRNA(His) + 12 L-Isoleucyl-tRNA(Ile) + 22 L-Leucyl-tRNA(Leu) + 12 L-Lysine-tRNA (Lys) + 4 L-Methionyl-tRNA (Met) + 10 L-Phenylalanyl-tRNA(Phe) + 14 L-Prolyl-tRNA(Pro) + 14 L-Seryl-tRNA(Ser) + 12 L-Threonyl-tRNA(Thr) + 2 L-Tryptophanyl-tRNA(Trp) + 7 L-Valyl-tRNA(Val) + 10 L-Aspartyl-tRNA(Asp) + 15 L-Glutamyl-tRNA(Glu) -> 826 H+ + 826 Phosphate + 413 ADP + 413 GDP + 8 tRNA(Tyr) + 12 tRNA(Ala) + 6 tRNA(Arg) + 15 tRNA(Asn) + 6 tRNA(Cys) + 13 tRNA(Gln) + 7 tRNA(Gly) + 5 tRNA(His) + 12 tRNA(Ile) + 22 tRNA(Leu) + 12 tRNA(Lys) + 4 tRNA(Met) + 10 tRNA(Phe) + 14 tRNA(Pro) + 14 tRNA(Ser) + 12 tRNA(Thr) + 2 tRNA(Trp) + 7 tRNA(Val) + 10 tRNA(Asp) + 15 tRNA (Glu) + PAS_chr3_0338_peptide | cytoplasm | - | - | -
r_PAS_chr3_0343_peptide_translation | 1478 H2O + 739 ATP + 739 GTP + 18 L-Tyrosyl-tRNA(Tyr) + 10 L-Alanyl-tRNA(Ala) + 14 L-Arginyl-tRNA(Arg) + 31 L-Asparaginyl-tRNA(Asn) + 4 L-Cysteinyl-tRNA(Cys) + 17 L-Glutaminyl-tRNA(Gln) + 12 Glycyl-tRNA(Gly) + 6 L-Histidyl-tRNA(His) + 37 L-Isoleucyl-tRNA(Ile) + 42 L-Leucyl-tRNA(Leu) + 22 L-Lysine-tRNA (Lys) + 5 L-Methionyl-tRNA (Met) + 20 L-Phenylalanyl-tRNA(Phe) + 18 L-Prolyl-tRNA(Pro) + 24 L-Seryl-tRNA(Ser) + 23 L-Threonyl-tRNA(Thr) + 2 L-Tryptophanyl-tRNA(Trp) + 20 L-Valyl-tRNA(Val) + 24 L-Aspartyl-tRNA(Asp) + 20 L-Glutamyl-tRNA(Glu) -> 1478 H+ + 1478 Phosphate + 739 ADP + 739 GDP + 18 tRNA(Tyr) + 10 tRNA(Ala) + 14 tRNA(Arg) + 31 tRNA(Asn) + 4 tRNA(Cys) + 17 tRNA(Gln) + 12 tRNA(Gly) + 6 tRNA(His) + 37 tRNA(Ile) + 42 tRNA(Leu) + 22 tRNA(Lys) + 5 tRNA(Met) + 20 tRNA(Phe) + 18 tRNA(Pro) + 24 tRNA(Ser) + 23 tRNA(Thr) + 2 tRNA(Trp) + 20 tRNA(Val) + 24 tRNA(Asp) + 20 tRNA (Glu) + PAS_chr3_0343_peptide | cytoplasm | - | - | -
r_PAS_chr3_0370_peptide_translation | 2642 H2O + 1321 ATP + 1321 GTP + 31 L-Tyrosyl-tRNA(Tyr) + 31 L-Alanyl-tRNA(Ala) + 29 L-Arginyl-tRNA(Arg) + 34 L-Asparaginyl-tRNA(Asn) + 6 L-Cysteinyl-tRNA(Cys) + 32 L-Glutaminyl-tRNA(Gln) + 33 Glycyl-tRNA(Gly) + 17 L-Histidyl-tRNA(His) + 45 L-Isoleucyl-tRNA(Ile) + 72 L-Leucyl-tRNA(Leu) + 45 L-Lysine-tRNA (Lys) + 9 L-Methionyl-tRNA (Met) + 44 L-Phenylalanyl-tRNA(Phe) + 39 L-Prolyl-tRNA(Pro) + 50 L-Seryl-tRNA(Ser) + 25 L-Threonyl-tRNA(Thr) + 6 L-Tryptophanyl-tRNA(Trp) + 30 L-Valyl-tRNA(Val) + 42 L-Aspartyl-tRNA(Asp) + 40 L-Glutamyl-tRNA(Glu) -> 2642 H+ + 2642 Phosphate + 1321 ADP + 1321 GDP + 31 tRNA(Tyr) + 31 tRNA(Ala) + 29 tRNA(Arg) + 34 tRNA(Asn) + 6 tRNA(Cys) + 32 tRNA(Gln) + 33 tRNA(Gly) + 17 tRNA(His) + 45 tRNA(Ile) + 72 tRNA(Leu) + 45 tRNA(Lys) + 9 tRNA(Met) + 44 tRNA(Phe) + 39 tRNA(Pro) + 50 tRNA(Ser) + 25 tRNA(Thr) + 6 tRNA(Trp) + 30 tRNA(Val) + 42 tRNA(Asp) + 40 tRNA (Glu) + PAS_chr3_0370_peptide | cytoplasm | - | - | -
r_PAS_chr3_0475_peptide_translation | 1974 H2O + 987 ATP + 987 GTP + 18 L-Tyrosyl-tRNA(Tyr) + 11 L-Alanyl-tRNA(Ala) + 19 L-Arginyl-tRNA(Arg) + 29 L-Asparaginyl-tRNA(Asn) + L-Cysteinyl-tRNA(Cys) + 16 L-Glutaminyl-tRNA(Gln) + 15 Glycyl-tRNA(Gly) + 8 L-Histidyl-tRNA(His) + 48 L-Isoleucyl-tRNA(Ile) + 67 L-Leucyl-tRNA(Leu) + 24 L-Lysine-tRNA (Lys) + 11 L-Methionyl-tRNA (Met) + 23 L-Phenylalanyl-tRNA(Phe) + 26 L-Prolyl-tRNA(Pro) + 46 L-Seryl-tRNA(Ser) + 24 L-Threonyl-tRNA(Thr) + 3 L-Tryptophanyl-tRNA(Trp) + 31 L-Valyl-tRNA(Val) + 32 L-Aspartyl-tRNA(Asp) + 41 L-Glutamyl-tRNA(Glu) -> 1974 H+ + 1974 Phosphate + 987 ADP + 987 GDP + 18 tRNA(Tyr) + 11 tRNA(Ala) + 19 tRNA(Arg) + 29 tRNA(Asn) + tRNA(Cys) + 16 tRNA(Gln) + 15 tRNA(Gly) + 8 tRNA(His) + 48 tRNA(Ile) + 67 tRNA(Leu) + 24 tRNA(Lys) + 11 tRNA(Met) + 23 tRNA(Phe) + 26 tRNA(Pro) + 46 tRNA(Ser) + 24 tRNA(Thr) + 3 tRNA(Trp) + 31 tRNA(Val) + 32 tRNA(Asp) + 41 tRNA (Glu) + PAS_chr3_0475_peptide | cytoplasm | - | - | -
r_PAS_chr3_0483_peptide_translation | 1882 H2O + 941 ATP + 941 GTP + 31 L-Tyrosyl-tRNA(Tyr) + 15 L-Alanyl-tRNA(Ala) + 21 L-Arginyl-tRNA(Arg) + 31 L-Asparaginyl-tRNA(Asn) + 4 L-Cysteinyl-tRNA(Cys) + 20 L-Glutaminyl-tRNA(Gln) + 33 Glycyl-tRNA(Gly) + 14 L-Histidyl-tRNA(His) + 30 L-Isoleucyl-tRNA(Ile) + 43 L-Leucyl-tRNA(Leu) + 21 L-Lysine-tRNA (Lys) + 12 L-Methionyl-tRNA (Met) + 25 L-Phenylalanyl-tRNA(Phe) + 18 L-Prolyl-tRNA(Pro) + 26 L-Seryl-tRNA(Ser) + 28 L-Threonyl-tRNA(Thr) + 15 L-Tryptophanyl-tRNA(Trp) + 23 L-Valyl-tRNA(Val) + 32 L-Aspartyl-tRNA(Asp) + 28 L-Glutamyl-tRNA(Glu) -> 1882 H+ + 1882 Phosphate + 941 ADP + 941 GDP + 31 tRNA(Tyr) + 15 tRNA(Ala) + 21 tRNA(Arg) + 31 tRNA(Asn) + 4 tRNA(Cys) + 20 tRNA(Gln) + 33 tRNA(Gly) + 14 tRNA(His) + 30 tRNA(Ile) + 43 tRNA(Leu) + 21 tRNA(Lys) + 12 tRNA(Met) + 25 tRNA(Phe) + 18 tRNA(Pro) + 26 tRNA(Ser) + 28 tRNA(Thr) + 15 tRNA(Trp) + 23 tRNA(Val) + 32 tRNA(Asp) + 28 tRNA (Glu) + PAS_chr3_0483_peptide | cytoplasm | - | - | -
r_PAS_chr3_0509_peptide_translation | 610 H2O + 305 ATP + 305 GTP + 5 L-Alanyl-tRNA(Ala) + 3 L-Arginyl-tRNA(Arg) + 11 L-Asparaginyl-tRNA(Asn) + 6 L-Glutaminyl-tRNA(Gln) + 11 Glycyl-tRNA(Gly) + 4 L-Histidyl-tRNA(His) + 10 L-Isoleucyl-tRNA(Ile) + 9 L-Leucyl-tRNA(Leu) + 22 L-Lysine-tRNA (Lys) + 3 L-Methionyl-tRNA (Met) + 10 L-Phenylalanyl-tRNA(Phe) + 9 L-Prolyl-tRNA(Pro) + 14 L-Seryl-tRNA(Ser) + 13 L-Threonyl-tRNA(Thr) + 9 L-Valyl-tRNA(Val) + 7 L-Aspartyl-tRNA(Asp) + 6 L-Glutamyl-tRNA(Glu) -> 610 H+ + 610 Phosphate + 305 ADP + 305 GDP + 5 tRNA(Ala) + 3 tRNA(Arg) + 11 tRNA(Asn) + 6 tRNA(Gln) + 11 tRNA(Gly) + 4 tRNA(His) + 10 tRNA(Ile) + 9 tRNA(Leu) + 22 tRNA(Lys) + 3 tRNA(Met) + 10 tRNA(Phe) + 9 tRNA(Pro) + 14 tRNA(Ser) + 13 tRNA(Thr) + 9 tRNA(Val) + 7 tRNA(Asp) + 6 tRNA (Glu) + PAS_chr3_0509_peptide | cytoplasm | - | - | -
r_PAS_chr3_0515_peptide_translation | 1854 H2O + 927 ATP + 927 GTP + 21 L-Tyrosyl-tRNA(Tyr) + 30 L-Alanyl-tRNA(Ala) + 26 L-Arginyl-tRNA(Arg) + 21 L-Asparaginyl-tRNA(Asn) + 17 L-Glutaminyl-tRNA(Gln) + 26 Glycyl-tRNA(Gly) + 18 L-Histidyl-tRNA(His) + 18 L-Isoleucyl-tRNA(Ile) + 36 L-Leucyl-tRNA(Leu) + 28 L-Lysine-tRNA (Lys) + 18 L-Methionyl-tRNA (Met) + 23 L-Phenylalanyl-tRNA(Phe) + 25 L-Prolyl-tRNA(Pro) + 27 L-Seryl-tRNA(Ser) + 15 L-Threonyl-tRNA(Thr) + 13 L-Tryptophanyl-tRNA(Trp) + 33 L-Valyl-tRNA(Val) + 38 L-Aspartyl-tRNA(Asp) + 30 L-Glutamyl-tRNA(Glu) -> 1854 H+ + 1854 Phosphate + 927 ADP + 927 GDP + 21 tRNA(Tyr) + 30 tRNA(Ala) + 26 tRNA(Arg) + 21 tRNA(Asn) + 17 tRNA(Gln) + 26 tRNA(Gly) + 18 tRNA(His) + 18 tRNA(Ile) + 36 tRNA(Leu) + 28 tRNA(Lys) + 18 tRNA(Met) + 23 tRNA(Phe) + 25 tRNA(Pro) + 27 tRNA(Ser) + 15 tRNA(Thr) + 13 tRNA(Trp) + 33 tRNA(Val) + 38 tRNA(Asp) + 30 tRNA (Glu) + PAS_chr3_0515_peptide | cytoplasm | - | - | -
r_PAS_chr3_0534_peptide_translation | 1086 H2O + 543 ATP + 543 GTP + 9 L-Tyrosyl-tRNA(Tyr) + 13 L-Alanyl-tRNA(Ala) + 16 L-Arginyl-tRNA(Arg) + 7 L-Asparaginyl-tRNA(Asn) + 4 L-Cysteinyl-tRNA(Cys) + 20 L-Glutaminyl-tRNA(Gln) + 13 Glycyl-tRNA(Gly) + 4 L-Histidyl-tRNA(His) + 17 L-Isoleucyl-tRNA(Ile) + 21 L-Leucyl-tRNA(Leu) + 23 L-Lysine-tRNA (Lys) + 8 L-Methionyl-tRNA (Met) + 7 L-Phenylalanyl-tRNA(Phe) + 29 L-Prolyl-tRNA(Pro) + 10 L-Seryl-tRNA(Ser) + 11 L-Threonyl-tRNA(Thr) + 17 L-Valyl-tRNA(Val) + 14 L-Aspartyl-tRNA(Asp) + 28 L-Glutamyl-tRNA(Glu) -> 1086 H+ + 1086 Phosphate + 543 ADP + 543 GDP + 9 tRNA(Tyr) + 13 tRNA(Ala) + 16 tRNA(Arg) + 7 tRNA(Asn) + 4 tRNA(Cys) + 20 tRNA(Gln) + 13 tRNA(Gly) + 4 tRNA(His) + 17 tRNA(Ile) + 21 tRNA(Leu) + 23 tRNA(Lys) + 8 tRNA(Met) + 7 tRNA(Phe) + 29 tRNA(Pro) + 10 tRNA(Ser) + 11 tRNA(Thr) + 17 tRNA(Val) + 14 tRNA(Asp) + 28 tRNA (Glu) + PAS_chr3_0534_peptide | cytoplasm | - | - | -
r_PAS_chr3_0538_peptide_translation | 4450 H2O + 2225 ATP + 2225 GTP + 37 L-Tyrosyl-tRNA(Tyr) + 69 L-Alanyl-tRNA(Ala) + 56 L-Arginyl-tRNA(Arg) + 50 L-Asparaginyl-tRNA(Asn) + 21 L-Cysteinyl-tRNA(Cys) + 36 L-Glutaminyl-tRNA(Gln) + 47 Glycyl-tRNA(Gly) + 27 L-Histidyl-tRNA(His) + 93 L-Isoleucyl-tRNA(Ile) + 144 L-Leucyl-tRNA(Leu) + 38 L-Lysine-tRNA (Lys) + 18 L-Methionyl-tRNA (Met) + 77 L-Phenylalanyl-tRNA(Phe) + 70 L-Prolyl-tRNA(Pro) + 70 L-Seryl-tRNA(Ser) + 56 L-Threonyl-tRNA(Thr) + 11 L-Tryptophanyl-tRNA(Trp) + 73 L-Valyl-tRNA(Val) + 53 L-Aspartyl-tRNA(Asp) + 66 L-Glutamyl-tRNA(Glu) -> 4450 H+ + 4450 Phosphate + 2225 ADP + 2225 GDP + 37 tRNA(Tyr) + 69 tRNA(Ala) + 56 tRNA(Arg) + 50 tRNA(Asn) + 21 tRNA(Cys) + 36 tRNA(Gln) + 47 tRNA(Gly) + 27 tRNA(His) + 93 tRNA(Ile) + 144 tRNA(Leu) + 38 tRNA(Lys) + 18 tRNA(Met) + 77 tRNA(Phe) + 70 tRNA(Pro) + 70 tRNA(Ser) + 56 tRNA(Thr) + 11 tRNA(Trp) + 73 tRNA(Val) + 53 tRNA(Asp) + 66 tRNA (Glu) + PAS_chr3_0538_peptide | cytoplasm | - | - | -
r_PAS_chr3_0614_peptide_translation | 3846 H2O + 1923 ATP + 1923 GTP + 41 L-Tyrosyl-tRNA(Tyr) + 71 L-Alanyl-tRNA(Ala) + 46 L-Arginyl-tRNA(Arg) + 60 L-Asparaginyl-tRNA(Asn) + 11 L-Cysteinyl-tRNA(Cys) + 60 L-Glutaminyl-tRNA(Gln) + 65 Glycyl-tRNA(Gly) + 15 L-Histidyl-tRNA(His) + 50 L-Isoleucyl-tRNA(Ile) + 104 L-Leucyl-tRNA(Leu) + 34 L-Lysine-tRNA (Lys) + 14 L-Methionyl-tRNA (Met) + 38 L-Phenylalanyl-tRNA(Phe) + 73 L-Prolyl-tRNA(Pro) + 70 L-Seryl-tRNA(Ser) + 45 L-Threonyl-tRNA(Thr) + 3 L-Tryptophanyl-tRNA(Trp) + 59 L-Valyl-tRNA(Val) + 49 L-Aspartyl-tRNA(Asp) + 53 L-Glutamyl-tRNA(Glu) -> 3846 H+ + 3846 Phosphate + 1923 ADP + 1923 GDP + 41 tRNA(Tyr) + 71 tRNA(Ala) + 46 tRNA(Arg) + 60 tRNA(Asn) + 11 tRNA(Cys) + 60 tRNA(Gln) + 65 tRNA(Gly) + 15 tRNA(His) + 50 tRNA(Ile) + 104 tRNA(Leu) + 34 tRNA(Lys) + 14 tRNA(Met) + 38 tRNA(Phe) + 73 tRNA(Pro) + 70 tRNA(Ser) + 45 tRNA(Thr) + 3 tRNA(Trp) + 59 tRNA(Val) + 49 tRNA(Asp) + 53 tRNA (Glu) + PAS_chr3_0614_peptide | cytoplasm | - | - | -
r_PAS_chr3_0685_peptide_translation | 846 H2O + 423 ATP + 423 GTP + 10 L-Tyrosyl-tRNA(Tyr) + 12 L-Alanyl-tRNA(Ala) + 9 L-Arginyl-tRNA(Arg) + 13 L-Asparaginyl-tRNA(Asn) + 4 L-Cysteinyl-tRNA(Cys) + 16 L-Glutaminyl-tRNA(Gln) + 14 Glycyl-tRNA(Gly) + L-Histidyl-tRNA(His) + 11 L-Isoleucyl-tRNA(Ile) + 14 L-Leucyl-tRNA(Leu) + 13 L-Lysine-tRNA (Lys) + 5 L-Methionyl-tRNA (Met) + 18 L-Phenylalanyl-tRNA(Phe) + 4 L-Prolyl-tRNA(Pro) + 15 L-Seryl-tRNA(Ser) + 10 L-Threonyl-tRNA(Thr) + L-Tryptophanyl-tRNA(Trp) + 18 L-Valyl-tRNA(Val) + 12 L-Aspartyl-tRNA(Asp) + 11 L-Glutamyl-tRNA(Glu) -> 846 H+ + 846 Phosphate + 423 ADP + 423 GDP + 10 tRNA(Tyr) + 12 tRNA(Ala) + 9 tRNA(Arg) + 13 tRNA(Asn) + 4 tRNA(Cys) + 16 tRNA(Gln) + 14 tRNA(Gly) + tRNA(His) + 11 tRNA(Ile) + 14 tRNA(Leu) + 13 tRNA(Lys) + 5 tRNA(Met) + 18 tRNA(Phe) + 4 tRNA(Pro) + 15 tRNA(Ser) + 10 tRNA(Thr) + tRNA(Trp) + 18 tRNA(Val) + 12 tRNA(Asp) + 11 tRNA (Glu) + PAS_chr3_0685_peptide | cytoplasm | - | - | -
r_PAS_chr3_0690_peptide_translation | 1178 H2O + 589 ATP + 589 GTP + 14 L-Tyrosyl-tRNA(Tyr) + 17 L-Alanyl-tRNA(Ala) + 10 L-Arginyl-tRNA(Arg) + 10 L-Asparaginyl-tRNA(Asn) + L-Cysteinyl-tRNA(Cys) + 23 L-Glutaminyl-tRNA(Gln) + 15 Glycyl-tRNA(Gly) + 10 L-Histidyl-tRNA(His) + 20 L-Isoleucyl-tRNA(Ile) + 41 L-Leucyl-tRNA(Leu) + 10 L-Lysine-tRNA (Lys) + 2 L-Methionyl-tRNA (Met) + 11 L-Phenylalanyl-tRNA(Phe) + 5 L-Prolyl-tRNA(Pro) + 31 L-Seryl-tRNA(Ser) + 9 L-Threonyl-tRNA(Thr) + 2 L-Tryptophanyl-tRNA(Trp) + 20 L-Valyl-tRNA(Val) + 14 L-Aspartyl-tRNA(Asp) + 29 L-Glutamyl-tRNA(Glu) -> 1178 H+ + 1178 Phosphate + 589 ADP + 589 GDP + 14 tRNA(Tyr) + 17 tRNA(Ala) + 10 tRNA(Arg) + 10 tRNA(Asn) + tRNA(Cys) + 23 tRNA(Gln) + 15 tRNA(Gly) + 10 tRNA(His) + 20 tRNA(Ile) + 41 tRNA(Leu) + 10 tRNA(Lys) + 2 tRNA(Met) + 11 tRNA(Phe) + 5 tRNA(Pro) + 31 tRNA(Ser) + 9 tRNA(Thr) + 2 tRNA(Trp) + 20 tRNA(Val) + 14 tRNA(Asp) + 29 tRNA (Glu) + PAS_chr3_0690_peptide | cytoplasm | - | - | -
r_PAS_chr3_0787_peptide_translation | 2322 H2O + 1161 ATP + 1161 GTP + 36 L-Tyrosyl-tRNA(Tyr) + 25 L-Alanyl-tRNA(Ala) + 34 L-Arginyl-tRNA(Arg) + 36 L-Asparaginyl-tRNA(Asn) + 8 L-Cysteinyl-tRNA(Cys) + 18 L-Glutaminyl-tRNA(Gln) + 35 Glycyl-tRNA(Gly) + 16 L-Histidyl-tRNA(His) + 37 L-Isoleucyl-tRNA(Ile) + 52 L-Leucyl-tRNA(Leu) + 34 L-Lysine-tRNA (Lys) + 11 L-Methionyl-tRNA (Met) + 38 L-Phenylalanyl-tRNA(Phe) + 31 L-Prolyl-tRNA(Pro) + 35 L-Seryl-tRNA(Ser) + 24 L-Threonyl-tRNA(Thr) + 9 L-Tryptophanyl-tRNA(Trp) + 28 L-Valyl-tRNA(Val) + 35 L-Aspartyl-tRNA(Asp) + 38 L-Glutamyl-tRNA(Glu) -> 2322 H+ + 2322 Phosphate + 1161 ADP + 1161 GDP + 36 tRNA(Tyr) + 25 tRNA(Ala) + 34 tRNA(Arg) + 36 tRNA(Asn) + 8 tRNA(Cys) + 18 tRNA(Gln) + 35 tRNA(Gly) + 16 tRNA(His) + 37 tRNA(Ile) + 52 tRNA(Leu) + 34 tRNA(Lys) + 11 tRNA(Met) + 38 tRNA(Phe) + 31 tRNA(Pro) + 35 tRNA(Ser) + 24 tRNA(Thr) + 9 tRNA(Trp) + 28 tRNA(Val) + 35 tRNA(Asp) + 38 tRNA (Glu) + PAS_chr3_0787_peptide | cytoplasm | - | - | -
r_PAS_chr3_0856_peptide_translation | 4122 H2O + 2061 ATP + 2061 GTP + 31 L-Tyrosyl-tRNA(Tyr) + 67 L-Alanyl-tRNA(Ala) + 28 L-Arginyl-tRNA(Arg) + 55 L-Asparaginyl-tRNA(Asn) + 9 L-Cysteinyl-tRNA(Cys) + 49 L-Glutaminyl-tRNA(Gln) + 63 Glycyl-tRNA(Gly) + 19 L-Histidyl-tRNA(His) + 64 L-Isoleucyl-tRNA(Ile) + 106 L-Leucyl-tRNA(Leu) + 81 L-Lysine-tRNA (Lys) + 11 L-Methionyl-tRNA (Met) + 56 L-Phenylalanyl-tRNA(Phe) + 53 L-Prolyl-tRNA(Pro) + 71 L-Seryl-tRNA(Ser) + 49 L-Threonyl-tRNA(Thr) + 8 L-Tryptophanyl-tRNA(Trp) + 58 L-Valyl-tRNA(Val) + 76 L-Aspartyl-tRNA(Asp) + 76 L-Glutamyl-tRNA(Glu) -> 4122 H+ + 4122 Phosphate + 2061 ADP + 2061 GDP + 31 tRNA(Tyr) + 67 tRNA(Ala) + 28 tRNA(Arg) + 55 tRNA(Asn) + 9 tRNA(Cys) + 49 tRNA(Gln) + 63 tRNA(Gly) + 19 tRNA(His) + 64 tRNA(Ile) + 106 tRNA(Leu) + 81 tRNA(Lys) + 11 tRNA(Met) + 56 tRNA(Phe) + 53 tRNA(Pro) + 71 tRNA(Ser) + 49 tRNA(Thr) + 8 tRNA(Trp) + 58 tRNA(Val) + 76 tRNA(Asp) + 76 tRNA (Glu) + PAS_chr3_0856_peptide | cytoplasm | - | - | -
r_PAS_chr3_0924_peptide_translation | 674 H2O + 337 ATP + 337 GTP + 6 L-Tyrosyl-tRNA(Tyr) + 9 L-Alanyl-tRNA(Ala) + 9 L-Arginyl-tRNA(Arg) + 6 L-Asparaginyl-tRNA(Asn) + 3 L-Cysteinyl-tRNA(Cys) + 6 L-Glutaminyl-tRNA(Gln) + 8 Glycyl-tRNA(Gly) + 2 L-Histidyl-tRNA(His) + 10 L-Isoleucyl-tRNA(Ile) + 17 L-Leucyl-tRNA(Leu) + 10 L-Lysine-tRNA (Lys) + 4 L-Methionyl-tRNA (Met) + 6 L-Phenylalanyl-tRNA(Phe) + 20 L-Prolyl-tRNA(Pro) + 11 L-Seryl-tRNA(Ser) + 4 L-Threonyl-tRNA(Thr) + 3 L-Tryptophanyl-tRNA(Trp) + 9 L-Valyl-tRNA(Val) + 12 L-Aspartyl-tRNA(Asp) + 13 L-Glutamyl-tRNA(Glu) -> 674 H+ + 674 Phosphate + 337 ADP + 337 GDP + 6 tRNA(Tyr) + 9 tRNA(Ala) + 9 tRNA(Arg) + 6 tRNA(Asn) + 3 tRNA(Cys) + 6 tRNA(Gln) + 8 tRNA(Gly) + 2 tRNA(His) + 10 tRNA(Ile) + 17 tRNA(Leu) + 10 tRNA(Lys) + 4 tRNA(Met) + 6 tRNA(Phe) + 20 tRNA(Pro) + 11 tRNA(Ser) + 4 tRNA(Thr) + 3 tRNA(Trp) + 9 tRNA(Val) + 12 tRNA(Asp) + 13 tRNA (Glu) + PAS_chr3_0924_peptide | cytoplasm | - | - | -
r_PAS_chr3_0990_peptide_translation | 2646 H2O + 1323 ATP + 1323 GTP + 10 L-Tyrosyl-tRNA(Tyr) + 28 L-Alanyl-tRNA(Ala) + 29 L-Arginyl-tRNA(Arg) + 46 L-Asparaginyl-tRNA(Asn) + L-Cysteinyl-tRNA(Cys) + 28 L-Glutaminyl-tRNA(Gln) + 20 Glycyl-tRNA(Gly) + 10 L-Histidyl-tRNA(His) + 44 L-Isoleucyl-tRNA(Ile) + 56 L-Leucyl-tRNA(Leu) + 54 L-Lysine-tRNA (Lys) + 12 L-Methionyl-tRNA (Met) + 26 L-Phenylalanyl-tRNA(Phe) + 27 L-Prolyl-tRNA(Pro) + 64 L-Seryl-tRNA(Ser) + 39 L-Threonyl-tRNA(Thr) + 4 L-Tryptophanyl-tRNA(Trp) + 44 L-Valyl-tRNA(Val) + 51 L-Aspartyl-tRNA(Asp) + 68 L-Glutamyl-tRNA(Glu) -> 2646 H+ + 2646 Phosphate + 1323 ADP + 1323 GDP + 10 tRNA(Tyr) + 28 tRNA(Ala) + 29 tRNA(Arg) + 46 tRNA(Asn) + tRNA(Cys) + 28 tRNA(Gln) + 20 tRNA(Gly) + 10 tRNA(His) + 44 tRNA(Ile) + 56 tRNA(Leu) + 54 tRNA(Lys) + 12 tRNA(Met) + 26 tRNA(Phe) + 27 tRNA(Pro) + 64 tRNA(Ser) + 39 tRNA(Thr) + 4 tRNA(Trp) + 44 tRNA(Val) + 51 tRNA(Asp) + 68 tRNA (Glu) + PAS_chr3_0990_peptide | cytoplasm | - | - | -
r_PAS_chr3_1014_peptide_translation | 1138 H2O + 569 ATP + 569 GTP + 7 L-Tyrosyl-tRNA(Tyr) + 19 L-Alanyl-tRNA(Ala) + 10 L-Arginyl-tRNA(Arg) + 10 L-Asparaginyl-tRNA(Asn) + 2 L-Cysteinyl-tRNA(Cys) + 11 L-Glutaminyl-tRNA(Gln) + 19 Glycyl-tRNA(Gly) + L-Histidyl-tRNA(His) + 20 L-Isoleucyl-tRNA(Ile) + 30 L-Leucyl-tRNA(Leu) + 30 L-Lysine-tRNA (Lys) + 4 L-Methionyl-tRNA (Met) + 19 L-Phenylalanyl-tRNA(Phe) + 15 L-Prolyl-tRNA(Pro) + 23 L-Seryl-tRNA(Ser) + 16 L-Threonyl-tRNA(Thr) + 4 L-Tryptophanyl-tRNA(Trp) + 21 L-Valyl-tRNA(Val) + 9 L-Aspartyl-tRNA(Asp) + 14 L-Glutamyl-tRNA(Glu) -> 1138 H+ + 1138 Phosphate + 569 ADP + 569 GDP + 7 tRNA(Tyr) + 19 tRNA(Ala) + 10 tRNA(Arg) + 10 tRNA(Asn) + 2 tRNA(Cys) + 11 tRNA(Gln) + 19 tRNA(Gly) + tRNA(His) + 20 tRNA(Ile) + 30 tRNA(Leu) + 30 tRNA(Lys) + 4 tRNA(Met) + 19 tRNA(Phe) + 15 tRNA(Pro) + 23 tRNA(Ser) + 16 tRNA(Thr) + 4 tRNA(Trp) + 21 tRNA(Val) + 9 tRNA(Asp) + 14 tRNA (Glu) + PAS_chr3_1014_peptide | cytoplasm | - | - | -
r_PAS_chr3_1018_peptide_translation | 2726 H2O + 1363 ATP + 1363 GTP + 48 L-Tyrosyl-tRNA(Tyr) + 65 L-Alanyl-tRNA(Ala) + 26 L-Arginyl-tRNA(Arg) + 39 L-Asparaginyl-tRNA(Asn) + 9 L-Cysteinyl-tRNA(Cys) + 30 L-Glutaminyl-tRNA(Gln) + 31 Glycyl-tRNA(Gly) + 16 L-Histidyl-tRNA(His) + 34 L-Isoleucyl-tRNA(Ile) + 90 L-Leucyl-tRNA(Leu) + 32 L-Lysine-tRNA (Lys) + 20 L-Methionyl-tRNA (Met) + 29 L-Phenylalanyl-tRNA(Phe) + 30 L-Prolyl-tRNA(Pro) + 44 L-Seryl-tRNA(Ser) + 33 L-Threonyl-tRNA(Thr) + 3 L-Tryptophanyl-tRNA(Trp) + 29 L-Valyl-tRNA(Val) + 37 L-Aspartyl-tRNA(Asp) + 36 L-Glutamyl-tRNA(Glu) -> 2726 H+ + 2726 Phosphate + 1363 ADP + 1363 GDP + 48 tRNA(Tyr) + 65 tRNA(Ala) + 26 tRNA(Arg) + 39 tRNA(Asn) + 9 tRNA(Cys) + 30 tRNA(Gln) + 31 tRNA(Gly) + 16 tRNA(His) + 34 tRNA(Ile) + 90 tRNA(Leu) + 32 tRNA(Lys) + 20 tRNA(Met) + 29 tRNA(Phe) + 30 tRNA(Pro) + 44 tRNA(Ser) + 33 tRNA(Thr) + 3 tRNA(Trp) + 29 tRNA(Val) + 37 tRNA(Asp) + 36 tRNA (Glu) + PAS_chr3_1018_peptide | cytoplasm | - | - | -
r_PAS_chr3_1098_peptide_translation | 766 H2O + 383 ATP + 383 GTP + 8 L-Tyrosyl-tRNA(Tyr) + 7 L-Alanyl-tRNA(Ala) + 8 L-Arginyl-tRNA(Arg) + 12 L-Asparaginyl-tRNA(Asn) + 4 L-Cysteinyl-tRNA(Cys) + 9 L-Glutaminyl-tRNA(Gln) + 11 Glycyl-tRNA(Gly) + 5 L-Histidyl-tRNA(His) + 12 L-Isoleucyl-tRNA(Ile) + 22 L-Leucyl-tRNA(Leu) + 9 L-Lysine-tRNA (Lys) + 4 L-Methionyl-tRNA (Met) + 6 L-Phenylalanyl-tRNA(Phe) + 5 L-Prolyl-tRNA(Pro) + 13 L-Seryl-tRNA(Ser) + 15 L-Threonyl-tRNA(Thr) + 2 L-Tryptophanyl-tRNA(Trp) + 14 L-Valyl-tRNA(Val) + 12 L-Aspartyl-tRNA(Asp) + 13 L-Glutamyl-tRNA(Glu) -> 766 H+ + 766 Phosphate + 383 ADP + 383 GDP + 8 tRNA(Tyr) + 7 tRNA(Ala) + 8 tRNA(Arg) + 12 tRNA(Asn) + 4 tRNA(Cys) + 9 tRNA(Gln) + 11 tRNA(Gly) + 5 tRNA(His) + 12 tRNA(Ile) + 22 tRNA(Leu) + 9 tRNA(Lys) + 4 tRNA(Met) + 6 tRNA(Phe) + 5 tRNA(Pro) + 13 tRNA(Ser) + 15 tRNA(Thr) + 2 tRNA(Trp) + 14 tRNA(Val) + 12 tRNA(Asp) + 13 tRNA (Glu) + PAS_chr3_1098_peptide | cytoplasm | - | - | -
r_PAS_chr3_1167_peptide_translation | 818 H2O + 409 ATP + 409 GTP + 9 L-Tyrosyl-tRNA(Tyr) + 12 L-Alanyl-tRNA(Ala) + 8 L-Arginyl-tRNA(Arg) + 11 L-Asparaginyl-tRNA(Asn) + 3 L-Cysteinyl-tRNA(Cys) + 12 L-Glutaminyl-tRNA(Gln) + 16 Glycyl-tRNA(Gly) + L-Histidyl-tRNA(His) + 16 L-Isoleucyl-tRNA(Ile) + 17 L-Leucyl-tRNA(Leu) + 13 L-Lysine-tRNA (Lys) + 5 L-Methionyl-tRNA (Met) + 8 L-Phenylalanyl-tRNA(Phe) + L-Prolyl-tRNA(Pro) + 17 L-Seryl-tRNA(Ser) + 14 L-Threonyl-tRNA(Thr) + 2 L-Tryptophanyl-tRNA(Trp) + 13 L-Valyl-tRNA(Val) + 15 L-Aspartyl-tRNA(Asp) + 11 L-Glutamyl-tRNA(Glu) -> 818 H+ + 818 Phosphate + 409 ADP + 409 GDP + 9 tRNA(Tyr) + 12 tRNA(Ala) + 8 tRNA(Arg) + 11 tRNA(Asn) + 3 tRNA(Cys) + 12 tRNA(Gln) + 16 tRNA(Gly) + tRNA(His) + 16 tRNA(Ile) + 17 tRNA(Leu) + 13 tRNA(Lys) + 5 tRNA(Met) + 8 tRNA(Phe) + tRNA(Pro) + 17 tRNA(Ser) + 14 tRNA(Thr) + 2 tRNA(Trp) + 13 tRNA(Val) + 15 tRNA(Asp) + 11 tRNA (Glu) + PAS_chr3_1167_peptide | cytoplasm | - | - | -
r_PAS_chr3_1229_peptide_translation | 3598 H2O + 1799 ATP + 1799 GTP + 38 L-Tyrosyl-tRNA(Tyr) + 26 L-Alanyl-tRNA(Ala) + 35 L-Arginyl-tRNA(Arg) + 69 L-Asparaginyl-tRNA(Asn) + 9 L-Cysteinyl-tRNA(Cys) + 46 L-Glutaminyl-tRNA(Gln) + 26 Glycyl-tRNA(Gly) + 22 L-Histidyl-tRNA(His) + 64 L-Isoleucyl-tRNA(Ile) + 127 L-Leucyl-tRNA(Leu) + 64 L-Lysine-tRNA (Lys) + 14 L-Methionyl-tRNA (Met) + 44 L-Phenylalanyl-tRNA(Phe) + 20 L-Prolyl-tRNA(Pro) + 70 L-Seryl-tRNA(Ser) + 44 L-Threonyl-tRNA(Thr) + 7 L-Tryptophanyl-tRNA(Trp) + 46 L-Valyl-tRNA(Val) + 71 L-Aspartyl-tRNA(Asp) + 57 L-Glutamyl-tRNA(Glu) -> 3598 H+ + 3598 Phosphate + 1799 ADP + 1799 GDP + 38 tRNA(Tyr) + 26 tRNA(Ala) + 35 tRNA(Arg) + 69 tRNA(Asn) + 9 tRNA(Cys) + 46 tRNA(Gln) + 26 tRNA(Gly) + 22 tRNA(His) + 64 tRNA(Ile) + 127 tRNA(Leu) + 64 tRNA(Lys) + 14 tRNA(Met) + 44 tRNA(Phe) + 20 tRNA(Pro) + 70 tRNA(Ser) + 44 tRNA(Thr) + 7 tRNA(Trp) + 46 tRNA(Val) + 71 tRNA(Asp) + 57 tRNA (Glu) + PAS_chr3_1229_peptide | cytoplasm | - | - | -
r_PAS_chr3_1259_peptide_translation | 1078 H2O + 539 ATP + 539 GTP + 8 L-Tyrosyl-tRNA(Tyr) + 17 L-Alanyl-tRNA(Ala) + 22 L-Arginyl-tRNA(Arg) + 16 L-Asparaginyl-tRNA(Asn) + 8 L-Cysteinyl-tRNA(Cys) + 9 L-Glutaminyl-tRNA(Gln) + 12 Glycyl-tRNA(Gly) + 3 L-Histidyl-tRNA(His) + 14 L-Isoleucyl-tRNA(Ile) + 29 L-Leucyl-tRNA(Leu) + 13 L-Lysine-tRNA (Lys) + 4 L-Methionyl-tRNA (Met) + 14 L-Phenylalanyl-tRNA(Phe) + 5 L-Prolyl-tRNA(Pro) + 20 L-Seryl-tRNA(Ser) + 14 L-Threonyl-tRNA(Thr) + 3 L-Tryptophanyl-tRNA(Trp) + 25 L-Valyl-tRNA(Val) + 10 L-Aspartyl-tRNA(Asp) + 23 L-Glutamyl-tRNA(Glu) -> 1078 H+ + 1078 Phosphate + 539 ADP + 539 GDP + 8 tRNA(Tyr) + 17 tRNA(Ala) + 22 tRNA(Arg) + 16 tRNA(Asn) + 8 tRNA(Cys) + 9 tRNA(Gln) + 12 tRNA(Gly) + 3 tRNA(His) + 14 tRNA(Ile) + 29 tRNA(Leu) + 13 tRNA(Lys) + 4 tRNA(Met) + 14 tRNA(Phe) + 5 tRNA(Pro) + 20 tRNA(Ser) + 14 tRNA(Thr) + 3 tRNA(Trp) + 25 tRNA(Val) + 10 tRNA(Asp) + 23 tRNA (Glu) + PAS_chr3_1259_peptide | cytoplasm | - | - | -
r_PAS_chr4_0078_peptide_translation | 2910 H2O + 1455 ATP + 1455 GTP + 13 L-Tyrosyl-tRNA(Tyr) + 35 L-Alanyl-tRNA(Ala) + 38 L-Arginyl-tRNA(Arg) + 43 L-Asparaginyl-tRNA(Asn) + 6 L-Cysteinyl-tRNA(Cys) + 44 L-Glutaminyl-tRNA(Gln) + 24 Glycyl-tRNA(Gly) + 21 L-Histidyl-tRNA(His) + 46 L-Isoleucyl-tRNA(Ile) + 85 L-Leucyl-tRNA(Leu) + 60 L-Lysine-tRNA (Lys) + 15 L-Methionyl-tRNA (Met) + 29 L-Phenylalanyl-tRNA(Phe) + 24 L-Prolyl-tRNA(Pro) + 72 L-Seryl-tRNA(Ser) + 41 L-Threonyl-tRNA(Thr) + 5 L-Tryptophanyl-tRNA(Trp) + 31 L-Valyl-tRNA(Val) + 48 L-Aspartyl-tRNA(Asp) + 47 L-Glutamyl-tRNA(Glu) -> 2910 H+ + 2910 Phosphate + 1455 ADP + 1455 GDP + 13 tRNA(Tyr) + 35 tRNA(Ala) + 38 tRNA(Arg) + 43 tRNA(Asn) + 6 tRNA(Cys) + 44 tRNA(Gln) + 24 tRNA(Gly) + 21 tRNA(His) + 46 tRNA(Ile) + 85 tRNA(Leu) + 60 tRNA(Lys) + 15 tRNA(Met) + 29 tRNA(Phe) + 24 tRNA(Pro) + 72 tRNA(Ser) + 41 tRNA(Thr) + 5 tRNA(Trp) + 31 tRNA(Val) + 48 tRNA(Asp) + 47 tRNA (Glu) + PAS_chr4_0078_peptide | cytoplasm | - | - | -
r_PAS_chr4_0088_peptide_translation | 5622 H2O + 2811 ATP + 2811 GTP + 35 L-Tyrosyl-tRNA(Tyr) + 59 L-Alanyl-tRNA(Ala) + 51 L-Arginyl-tRNA(Arg) + 76 L-Asparaginyl-tRNA(Asn) + 12 L-Cysteinyl-tRNA(Cys) + 79 L-Glutaminyl-tRNA(Gln) + 47 Glycyl-tRNA(Gly) + 22 L-Histidyl-tRNA(His) + 93 L-Isoleucyl-tRNA(Ile) + 189 L-Leucyl-tRNA(Leu) + 106 L-Lysine-tRNA (Lys) + 23 L-Methionyl-tRNA (Met) + 42 L-Phenylalanyl-tRNA(Phe) + 43 L-Prolyl-tRNA(Pro) + 123 L-Seryl-tRNA(Ser) + 69 L-Threonyl-tRNA(Thr) + 4 L-Tryptophanyl-tRNA(Trp) + 70 L-Valyl-tRNA(Val) + 90 L-Aspartyl-tRNA(Asp) + 172 L-Glutamyl-tRNA(Glu) -> 5622 H+ + 5622 Phosphate + 2811 ADP + 2811 GDP + 35 tRNA(Tyr) + 59 tRNA(Ala) + 51 tRNA(Arg) + 76 tRNA(Asn) + 12 tRNA(Cys) + 79 tRNA(Gln) + 47 tRNA(Gly) + 22 tRNA(His) + 93 tRNA(Ile) + 189 tRNA(Leu) + 106 tRNA(Lys) + 23 tRNA(Met) + 42 tRNA(Phe) + 43 tRNA(Pro) + 123 tRNA(Ser) + 69 tRNA(Thr) + 4 tRNA(Trp) + 70 tRNA(Val) + 90 tRNA(Asp) + 172 tRNA (Glu) + PAS_chr4_0088_peptide | cytoplasm | - | - | -
r_PAS_chr4_0103_peptide_translation | 1490 H2O + 745 ATP + 745 GTP + 19 L-Tyrosyl-tRNA(Tyr) + 27 L-Alanyl-tRNA(Ala) + 18 L-Arginyl-tRNA(Arg) + 16 L-Asparaginyl-tRNA(Asn) + L-Cysteinyl-tRNA(Cys) + 13 L-Glutaminyl-tRNA(Gln) + 19 Glycyl-tRNA(Gly) + 11 L-Histidyl-tRNA(His) + 14 L-Isoleucyl-tRNA(Ile) + 42 L-Leucyl-tRNA(Leu) + 26 L-Lysine-tRNA (Lys) + 13 L-Methionyl-tRNA (Met) + 16 L-Phenylalanyl-tRNA(Phe) + 21 L-Prolyl-tRNA(Pro) + 23 L-Seryl-tRNA(Ser) + 18 L-Threonyl-tRNA(Thr) + 5 L-Tryptophanyl-tRNA(Trp) + 27 L-Valyl-tRNA(Val) + 16 L-Aspartyl-tRNA(Asp) + 27 L-Glutamyl-tRNA(Glu) -> 1490 H+ + 1490 Phosphate + 745 ADP + 745 GDP + 19 tRNA(Tyr) + 27 tRNA(Ala) + 18 tRNA(Arg) + 16 tRNA(Asn) + tRNA(Cys) + 13 tRNA(Gln) + 19 tRNA(Gly) + 11 tRNA(His) + 14 tRNA(Ile) + 42 tRNA(Leu) + 26 tRNA(Lys) + 13 tRNA(Met) + 16 tRNA(Phe) + 21 tRNA(Pro) + 23 tRNA(Ser) + 18 tRNA(Thr) + 5 tRNA(Trp) + 27 tRNA(Val) + 16 tRNA(Asp) + 27 tRNA (Glu) + PAS_chr4_0103_peptide | cytoplasm | - | - | -
r_PAS_chr4_0156_peptide_translation | 2118 H2O + 1059 ATP + 1059 GTP + 15 L-Tyrosyl-tRNA(Tyr) + 29 L-Alanyl-tRNA(Ala) + 28 L-Arginyl-tRNA(Arg) + 33 L-Asparaginyl-tRNA(Asn) + 9 L-Cysteinyl-tRNA(Cys) + 24 L-Glutaminyl-tRNA(Gln) + 19 Glycyl-tRNA(Gly) + 11 L-Histidyl-tRNA(His) + 40 L-Isoleucyl-tRNA(Ile) + 65 L-Leucyl-tRNA(Leu) + 17 L-Lysine-tRNA (Lys) + 14 L-Methionyl-tRNA (Met) + 25 L-Phenylalanyl-tRNA(Phe) + 19 L-Prolyl-tRNA(Pro) + 55 L-Seryl-tRNA(Ser) + 29 L-Threonyl-tRNA(Thr) + 9 L-Tryptophanyl-tRNA(Trp) + 36 L-Valyl-tRNA(Val) + 28 L-Aspartyl-tRNA(Asp) + 24 L-Glutamyl-tRNA(Glu) -> 2118 H+ + 2118 Phosphate + 1059 ADP + 1059 GDP + 15 tRNA(Tyr) + 29 tRNA(Ala) + 28 tRNA(Arg) + 33 tRNA(Asn) + 9 tRNA(Cys) + 24 tRNA(Gln) + 19 tRNA(Gly) + 11 tRNA(His) + 40 tRNA(Ile) + 65 tRNA(Leu) + 17 tRNA(Lys) + 14 tRNA(Met) + 25 tRNA(Phe) + 19 tRNA(Pro) + 55 tRNA(Ser) + 29 tRNA(Thr) + 9 tRNA(Trp) + 36 tRNA(Val) + 28 tRNA(Asp) + 24 tRNA (Glu) + PAS_chr4_0156_peptide | cytoplasm | - | - | -
r_PAS_chr4_0225_peptide_translation | 3634 H2O + 1817 ATP + 1817 GTP + 25 L-Tyrosyl-tRNA(Tyr) + 65 L-Alanyl-tRNA(Ala) + 33 L-Arginyl-tRNA(Arg) + 49 L-Asparaginyl-tRNA(Asn) + 11 L-Cysteinyl-tRNA(Cys) + 25 L-Glutaminyl-tRNA(Gln) + 34 Glycyl-tRNA(Gly) + 17 L-Histidyl-tRNA(His) + 61 L-Isoleucyl-tRNA(Ile) + 96 L-Leucyl-tRNA(Leu) + 57 L-Lysine-tRNA (Lys) + 17 L-Methionyl-tRNA (Met) + 47 L-Phenylalanyl-tRNA(Phe) + 29 L-Prolyl-tRNA(Pro) + 95 L-Seryl-tRNA(Ser) + 50 L-Threonyl-tRNA(Thr) + 2 L-Tryptophanyl-tRNA(Trp) + 74 L-Valyl-tRNA(Val) + 52 L-Aspartyl-tRNA(Asp) + 69 L-Glutamyl-tRNA(Glu) -> 3634 H+ + 3634 Phosphate + 1817 ADP + 1817 GDP + 25 tRNA(Tyr) + 65 tRNA(Ala) + 33 tRNA(Arg) + 49 tRNA(Asn) + 11 tRNA(Cys) + 25 tRNA(Gln) + 34 tRNA(Gly) + 17 tRNA(His) + 61 tRNA(Ile) + 96 tRNA(Leu) + 57 tRNA(Lys) + 17 tRNA(Met) + 47 tRNA(Phe) + 29 tRNA(Pro) + 95 tRNA(Ser) + 50 tRNA(Thr) + 2 tRNA(Trp) + 74 tRNA(Val) + 52 tRNA(Asp) + 69 tRNA (Glu) + PAS_chr4_0225_peptide | cytoplasm | - | - | -
r_PAS_chr4_0261_peptide_translation | 1530 H2O + 765 ATP + 765 GTP + 19 L-Tyrosyl-tRNA(Tyr) + 19 L-Alanyl-tRNA(Ala) + 20 L-Arginyl-tRNA(Arg) + 27 L-Asparaginyl-tRNA(Asn) + 4 L-Cysteinyl-tRNA(Cys) + 12 L-Glutaminyl-tRNA(Gln) + 16 Glycyl-tRNA(Gly) + 9 L-Histidyl-tRNA(His) + 21 L-Isoleucyl-tRNA(Ile) + 41 L-Leucyl-tRNA(Leu) + 19 L-Lysine-tRNA (Lys) + 10 L-Methionyl-tRNA (Met) + 21 L-Phenylalanyl-tRNA(Phe) + 11 L-Prolyl-tRNA(Pro) + 34 L-Seryl-tRNA(Ser) + 23 L-Threonyl-tRNA(Thr) + 3 L-Tryptophanyl-tRNA(Trp) + 20 L-Valyl-tRNA(Val) + 31 L-Aspartyl-tRNA(Asp) + 22 L-Glutamyl-tRNA(Glu) -> 1530 H+ + 1530 Phosphate + 765 ADP + 765 GDP + 19 tRNA(Tyr) + 19 tRNA(Ala) + 20 tRNA(Arg) + 27 tRNA(Asn) + 4 tRNA(Cys) + 12 tRNA(Gln) + 16 tRNA(Gly) + 9 tRNA(His) + 21 tRNA(Ile) + 41 tRNA(Leu) + 19 tRNA(Lys) + 10 tRNA(Met) + 21 tRNA(Phe) + 11 tRNA(Pro) + 34 tRNA(Ser) + 23 tRNA(Thr) + 3 tRNA(Trp) + 20 tRNA(Val) + 31 tRNA(Asp) + 22 tRNA (Glu) + PAS_chr4_0261_peptide | cytoplasm | - | - | -
r_PAS_chr4_0297_peptide_translation | 2294 H2O + 1147 ATP + 1147 GTP + 10 L-Tyrosyl-tRNA(Tyr) + 37 L-Alanyl-tRNA(Ala) + 22 L-Arginyl-tRNA(Arg) + 35 L-Asparaginyl-tRNA(Asn) + 4 L-Cysteinyl-tRNA(Cys) + 33 L-Glutaminyl-tRNA(Gln) + 27 Glycyl-tRNA(Gly) + 9 L-Histidyl-tRNA(His) + 31 L-Isoleucyl-tRNA(Ile) + 61 L-Leucyl-tRNA(Leu) + 42 L-Lysine-tRNA (Lys) + 8 L-Methionyl-tRNA (Met) + 24 L-Phenylalanyl-tRNA(Phe) + 27 L-Prolyl-tRNA(Pro) + 59 L-Seryl-tRNA(Ser) + 28 L-Threonyl-tRNA(Thr) + 4 L-Tryptophanyl-tRNA(Trp) + 36 L-Valyl-tRNA(Val) + 39 L-Aspartyl-tRNA(Asp) + 37 L-Glutamyl-tRNA(Glu) -> 2294 H+ + 2294 Phosphate + 1147 ADP + 1147 GDP + 10 tRNA(Tyr) + 37 tRNA(Ala) + 22 tRNA(Arg) + 35 tRNA(Asn) + 4 tRNA(Cys) + 33 tRNA(Gln) + 27 tRNA(Gly) + 9 tRNA(His) + 31 tRNA(Ile) + 61 tRNA(Leu) + 42 tRNA(Lys) + 8 tRNA(Met) + 24 tRNA(Phe) + 27 tRNA(Pro) + 59 tRNA(Ser) + 28 tRNA(Thr) + 4 tRNA(Trp) + 36 tRNA(Val) + 39 tRNA(Asp) + 37 tRNA (Glu) + PAS_chr4_0297_peptide | cytoplasm | - | - | -
r_PAS_chr4_0322_peptide_translation | 2078 H2O + 1039 ATP + 1039 GTP + 6 L-Tyrosyl-tRNA(Tyr) + 37 L-Alanyl-tRNA(Ala) + 20 L-Arginyl-tRNA(Arg) + 25 L-Asparaginyl-tRNA(Asn) + 4 L-Cysteinyl-tRNA(Cys) + 36 L-Glutaminyl-tRNA(Gln) + 51 Glycyl-tRNA(Gly) + 3 L-Histidyl-tRNA(His) + 31 L-Isoleucyl-tRNA(Ile) + 34 L-Leucyl-tRNA(Leu) + 46 L-Lysine-tRNA (Lys) + 47 L-Methionyl-tRNA (Met) + 21 L-Phenylalanyl-tRNA(Phe) + 14 L-Prolyl-tRNA(Pro) + 33 L-Seryl-tRNA(Ser) + 23 L-Threonyl-tRNA(Thr) + 31 L-Valyl-tRNA(Val) + 26 L-Aspartyl-tRNA(Asp) + 31 L-Glutamyl-tRNA(Glu) -> 2078 H+ + 2078 Phosphate + 1039 ADP + 1039 GDP + 6 tRNA(Tyr) + 37 tRNA(Ala) + 20 tRNA(Arg) + 25 tRNA(Asn) + 4 tRNA(Cys) + 36 tRNA(Gln) + 51 tRNA(Gly) + 3 tRNA(His) + 31 tRNA(Ile) + 34 tRNA(Leu) + 46 tRNA(Lys) + 47 tRNA(Met) + 21 tRNA(Phe) + 14 tRNA(Pro) + 33 tRNA(Ser) + 23 tRNA(Thr) + 31 tRNA(Val) + 26 tRNA(Asp) + 31 tRNA (Glu) + PAS_chr4_0322_peptide | cytoplasm | - | - | -
r_PAS_chr4_0395_peptide_translation | 2662 H2O + 1331 ATP + 1331 GTP + 21 L-Tyrosyl-tRNA(Tyr) + 46 L-Alanyl-tRNA(Ala) + 14 L-Arginyl-tRNA(Arg) + 23 L-Asparaginyl-tRNA(Asn) + 3 L-Cysteinyl-tRNA(Cys) + 21 L-Glutaminyl-tRNA(Gln) + 29 Glycyl-tRNA(Gly) + 11 L-Histidyl-tRNA(His) + 43 L-Isoleucyl-tRNA(Ile) + 69 L-Leucyl-tRNA(Leu) + 58 L-Lysine-tRNA (Lys) + 5 L-Methionyl-tRNA (Met) + 24 L-Phenylalanyl-tRNA(Phe) + 31 L-Prolyl-tRNA(Pro) + 60 L-Seryl-tRNA(Ser) + 38 L-Threonyl-tRNA(Thr) + 7 L-Tryptophanyl-tRNA(Trp) + 60 L-Valyl-tRNA(Val) + 48 L-Aspartyl-tRNA(Asp) + 54 L-Glutamyl-tRNA(Glu) -> 2662 H+ + 2662 Phosphate + 1331 ADP + 1331 GDP + 21 tRNA(Tyr) + 46 tRNA(Ala) + 14 tRNA(Arg) + 23 tRNA(Asn) + 3 tRNA(Cys) + 21 tRNA(Gln) + 29 tRNA(Gly) + 11 tRNA(His) + 43 tRNA(Ile) + 69 tRNA(Leu) + 58 tRNA(Lys) + 5 tRNA(Met) + 24 tRNA(Phe) + 31 tRNA(Pro) + 60 tRNA(Ser) + 38 tRNA(Thr) + 7 tRNA(Trp) + 60 tRNA(Val) + 48 tRNA(Asp) + 54 tRNA (Glu) + PAS_chr4_0395_peptide | cytoplasm | - | - | -
r_PAS_chr4_0403_peptide_translation | 798 H2O + 399 ATP + 399 GTP + 10 L-Tyrosyl-tRNA(Tyr) + 8 L-Alanyl-tRNA(Ala) + 7 L-Arginyl-tRNA(Arg) + 8 L-Asparaginyl-tRNA(Asn) + 16 L-Glutaminyl-tRNA(Gln) + 4 Glycyl-tRNA(Gly) + L-Histidyl-tRNA(His) + 16 L-Isoleucyl-tRNA(Ile) + 25 L-Leucyl-tRNA(Leu) + 18 L-Lysine-tRNA (Lys) + 3 L-Methionyl-tRNA (Met) + 11 L-Phenylalanyl-tRNA(Phe) + 10 L-Prolyl-tRNA(Pro) + 17 L-Seryl-tRNA(Ser) + 11 L-Threonyl-tRNA(Thr) + 5 L-Tryptophanyl-tRNA(Trp) + 13 L-Valyl-tRNA(Val) + 8 L-Aspartyl-tRNA(Asp) + 8 L-Glutamyl-tRNA(Glu) -> 798 H+ + 798 Phosphate + 399 ADP + 399 GDP + 10 tRNA(Tyr) + 8 tRNA(Ala) + 7 tRNA(Arg) + 8 tRNA(Asn) + 16 tRNA(Gln) + 4 tRNA(Gly) + tRNA(His) + 16 tRNA(Ile) + 25 tRNA(Leu) + 18 tRNA(Lys) + 3 tRNA(Met) + 11 tRNA(Phe) + 10 tRNA(Pro) + 17 tRNA(Ser) + 11 tRNA(Thr) + 5 tRNA(Trp) + 13 tRNA(Val) + 8 tRNA(Asp) + 8 tRNA (Glu) + PAS_chr4_0403_peptide | cytoplasm | - | - | -